One subsystem of SRR9222150.asm1 (Gibbons-Lab/2021_microbiome_course_data), a genome-scale metabolic model of an organism or community that the file does not name: 6 reactions and 9 genes.
The model file names no subsystems; reactions are grouped by the subsystem or pathway that their identifiers have in BiGG, VMH, KEGG or MetaCyc, so a group may be only a fragment of its pathway.

1. Acyl-CoA dehydrogenase (butanoyl-CoA), EC 1.3.1.44, 1.3.1.9, 1.3.99.2
   Crotonoyl-CoA + H+ + NADH => Butanoyl-CoA + NAD+  (cytosol)
   Genes: k141_250_33

2. Acyl-CoA dehydrogenase (hexanoyl-CoA), EC 1.3.1.44
   H+ + Trans-Hex-2-enoyl-CoA + NADH <=> Hexanoyl-CoA (n-C6:0CoA) + NAD+  (cytosol)
   Genes: k141_250_33

3. Acyl-CoA dehydrogenase (octanoyl-CoA), EC 1.3.99.3
   NAD+ + Octanoyl-CoA (n-C8:0CoA) <=> H+ + NADH + Trans-Oct-2-enoyl-CoA  (cytosol)
   Genes: k141_250_33

4. Fatty acid  CoA ligase  tetradecanoate
   ATP + CoA + Tetradecanoate (n-C14:0) => AMP + Diphosphate + Tetradecanoyl-CoA (n-C14:0CoA)  (cytosol)
   Genes: k141_204_100 or k141_204_83 or k141_251_68 or k141_27_20 or k141_40_3 or k141_70_108 or k141_70_64

5. Acyl-CoA dehydrogenase (tetradecanoyl-CoA), EC 1.3.99.3
   NAD+ + Tetradecanoyl-CoA (n-C14:0CoA) <=> H+ + NADH + Trans-Tetradec-2-enoyl-CoA  (cytosol)
   Genes: k141_250_33

6. HBCH
   (S)-3-Hydroxybutanoyl-CoA + 4 H+ => Crotonyl-CoA + H2O  (cytosol)
   Genes: k141_251_19

Genes: k141_250_33, k141_204_100, k141_204_83, k141_251_68, k141_27_20, k141_40_3, k141_70_108, k141_70_64, k141_251_19

Subsystem: Fatty Acid Degradation